A KEGG organism pathway
Organism: Variovorax sp. 38R (Prokaryotes > Bacteria > Betaproteobacteria > Variovorax)
The steps and any description are KEGG's general ones. This genome's genes are matched to them by orthology.
Only part of this genome's gene assignments is listed here.

Reaction sequence 1 (genes listed for only part of it)
1. D-Glyceraldehyde 3-phosphate + Pyruvate <=> 1-Deoxy-D-xylulose 5-phosphate. Pyruvate + D-Glyceraldehyde 3-phosphate <=> 1-Deoxy-D-xylulose 5-phosphate + CO2 (R05636, EC 2.2.1.7). Catalysed by 1-deoxy-D-xylulose-5-phosphate synthase: dxs (IG196_07610).
2. 1-Deoxy-D-xylulose 5-phosphate => 2-C-Methyl-D-erythritol 4-phosphate. Reaction R05688.
3. 2-C-Methyl-D-erythritol 4-phosphate => 4-(Cytidine 5'-diphospho)-2-C-methyl-D-erythritol. Reaction R05633.
4. 4-(Cytidine 5'-diphospho)-2-C-methyl-D-erythritol => 2-Phospho-4-(cytidine 5'-diphospho)-2-C-methyl-D-erythritol. 4-(Cytidine 5'-diphospho)-2-C-methyl-D-erythritol + ATP <=> 2-Phospho-4-(cytidine 5'-diphospho)-2-C-methyl-D-erythritol + ADP (R05634, EC 2.7.1.148). Catalysed by 4-diphosphocytidyl-2-C-methyl-D-erythritol kinase: ispE (IG196_25425).
5. 2-Phospho-4-(cytidine 5'-diphospho)-2-C-methyl-D-erythritol => 2-C-Methyl-D-erythritol 2,4-cyclodiphosphate. 2-Phospho-4-(cytidine 5'-diphospho)-2-C-methyl-D-erythritol <=> 2-C-Methyl-D-erythritol 2,4-cyclodiphosphate + CMP (R05637, EC 4.6.1.12). Catalysed by 2-C-methyl-D-erythritol 2,4-cyclodiphosphate synthase: IG196_13595.
6. 2-C-Methyl-D-erythritol 2,4-cyclodiphosphate => 1-Hydroxy-2-methyl-2-butenyl 4-diphosphate. 2-C-Methyl-D-erythritol 2,4-cyclodiphosphate + 2 Reduced ferredoxin <=> 1-Hydroxy-2-methyl-2-butenyl 4-diphosphate + H2O + 2 Oxidized ferredoxin (R08689, EC 1.17.7.1). Catalysed by (E)-4-hydroxy-3-methylbut-2-enyl-diphosphate synthase: ispG (IG196_17775). Alternatively: 1-Hydroxy-2-methyl-2-butenyl 4-diphosphate + H2O + Oxidized flavodoxin <=> 2-C-Methyl-D-erythritol 2,4-cyclodiphosphate + Reduced flavodoxin (R10859, EC 1.17.7.3). Catalysed by (E)-4-hydroxy-3-methylbut-2-enyl-diphosphate synthase: ispG.
7. 1-Hydroxy-2-methyl-2-butenyl 4-diphosphate => Isopentenyl diphosphate. 1-Hydroxy-2-methyl-2-butenyl 4-diphosphate + 2 Reduced ferredoxin + 2 H+ <=> Isopentenyl diphosphate + 2 Oxidized ferredoxin + H2O (R05884, EC 1.17.7.4). Catalysed by 4-hydroxy-3-methylbut-2-en-1-yl diphosphate reductase: ispH (IG196_23385).
8. Isopentenyl diphosphate <=> Dimethylallyl diphosphate (R01123, EC 5.3.3.2). Catalysed by isopentenyl-diphosphate Delta-isomerase: idi (IG196_21235).

Reaction sequence 2 (genes listed for only part of it)
1. Dimethylallyl diphosphate + Isopentenyl diphosphate => Geranyl diphosphate. Dimethylallyl diphosphate + Isopentenyl diphosphate <=> Diphosphate + Geranyl diphosphate (R01658, EC 2.5.1.1). Catalysed by farnesyl diphosphate synthase: IG196_07605.
2. Geranyl diphosphate + Isopentenyl diphosphate => trans,trans-Farnesyl diphosphate. Geranyl diphosphate + Isopentenyl diphosphate <=> Diphosphate + trans,trans-Farnesyl diphosphate (R02003, EC 2.5.1.10). Catalysed by farnesyl diphosphate synthase: IG196_07605.
3. trans,trans-Farnesyl diphosphate + Isopentenyl diphosphate => Geranylgeranyl diphosphate. Reaction R02061.

Further reactions
- Acetyl-CoA <=> Acetoacetyl-CoA. 2 Acetyl-CoA <=> CoA + Acetoacetyl-CoA (R00238, EC 2.3.1.9). Catalysed by acetyl-CoA C-acetyltransferase: IG196_26745, IG196_26800.
- 1-Hydroxy-2-methyl-2-butenyl 4-diphosphate => Dimethylallyl diphosphate. Dimethylallyl diphosphate + 2 Oxidized ferredoxin + H2O <=> 1-Hydroxy-2-methyl-2-butenyl 4-diphosphate + 2 Reduced ferredoxin + 2 H+ (R08210, EC 1.17.7.4). Catalysed by 4-hydroxy-3-methylbut-2-en-1-yl diphosphate reductase: ispH.
- trans,trans-Farnesyl diphosphate => di-trans,poly-cis-Undecaprenyl diphosphate. trans,trans-Farnesyl diphosphate + 8 Isopentenyl diphosphate <=> di-trans,poly-cis-Undecaprenyl diphosphate + 8 Diphosphate (R06447, EC 2.5.1.31). Catalysed by undecaprenyl diphosphate synthase: uppS (IG196_13715).

Name of this pathway: Terpenoid backbone biosynthesis - Variovorax sp. 38R
KEGG pathway vav00900
Class: Metabolism > Metabolism of terpenoids and polyketides

Modules complete in this genome
- C10-C20 isoprenoid biosynthesis, bacteria (M00364)
- C5 isoprenoid biosynthesis, non-mevalonate pathway (M00096)
